One subsystem of 523796.83 (emmamglass/PATHGENN), a genome-scale metabolic model of Staphylococcus aureus subsp. aureus ST398: 14 reactions and 17 genes.
The model file names no subsystems; reactions are grouped by the subsystem or pathway that their identifiers have in BiGG, VMH, KEGG or MetaCyc, so a group may be only a fragment of its pathway.
The model names genes by KEGG entries, such as sau:SA0865. These are probably homologs, not this organism's own genes.

1. Rxnbwi-19.X, EC 2.7.1.23
   ATP + NAD <=> NADP + ADP + H+  (cytosol)
   Genes: sau:SA0865

2. Quinolinate Synthase, EC 2.5.1.72
   Iminoaspartate + Glycerone-phosphate => Quinolinate + 2 H2O + Phosphate + H+  (cytosol)
   Genes: saga:M5M_19155

3. Nicotinamide ribonucleotide phosphohydrolase, EC 3.1.3.5
   Nicotinamide ribonucleotide + H2O <=> N-Ribosylnicotinamide + Phosphate  (cytosol)
   Genes: chry:CEY12_02505 or sdp:NCTC12225_02140

4. N-ribosylnicotinamide ribohydrolase, EC 3.2.2.-, 3.2.2.1
   H2O + N-Ribosylnicotinamide => Nicotinamide + H+ + beta-D-Ribofuranose  (cytosol)
   Genes: sje:AAV35_000745 or sud:ST398NM01_2334

5. Nicotinamidase, EC 3.5.1.19, 3.5.1.4
   H2O + Nicotinamide <=> Niacin + NH3  (cytosol)
   Genes: tep:TepRe1_1603

6. Nicotinate D-ribonucleoside:orthophosphate ribosyltransferase, EC 2.4.2.1
   Nicotinate D-ribonucleoside + Phosphate <=> H+ + Niacin + Ribose 1-phosphate  (cytosol)
   Genes: sau:SA1940 or sau:SA0131

7. Nicotinate Phosphoribosyltransferase, EC 2.4.2.11
   PPi + Nicotinate ribonucleotide <=> PRPP + Niacin  (cytosol)
   Genes: aaxa:NCTC10138_01451 or sug:SAPIG2008

8. N-Ribosylnicotinamide:orthophosphate ribosyltransferase, EC 2.4.2.1
   Phosphate + N-Ribosylnicotinamide <=> H+ + Nicotinamide + Ribose 1-phosphate  (cytosol)
   Genes: sau:SA1940 or sau:SA0131

9. ATP:N-ribosylnicotinamide 5'-phosphotransferase, EC 2.7.1.22
   ATP + N-Ribosylnicotinamide <=> ADP + H+ + Nicotinamide ribonucleotide  (cytosol)
   Genes: smf:Smon_0517

10. Atp:Nicotinamide-Nucleotide Adenylyltransferase, Nucleus, EC 2.7.7.1, 2.7.7.18
   ATP + Nicotinamide ribonucleotide <=> NAD + PPi  (cytosol)
   Genes: clt:CM240_1495 or sud:ST398NM01_1659 or mul:MUL_3692 or smf:Smon_0517

11. Nicotinamide-D-ribonucleotide amidohydrolase, EC 3.5.1.42
   H2O + Nicotinamide ribonucleotide <=> NH3 + Nicotinate ribonucleotide  (cytosol)
   Genes: saut:SAI1T1_2009230

12. Nicotinate D-ribonucleotide phosphohydrolase, EC 3.1.3.5
   Nicotinate ribonucleotide + H2O => Nicotinate D-ribonucleoside + Phosphate  (cytosol)
   Genes: chry:CEY12_02505 or sdp:NCTC12225_02140

13. Atp:Nicotinamide-Nucleotide Adenylyltransferase, Nucleus, EC 2.7.7.1, 2.7.7.18
   ATP + Nicotinate ribonucleotide => Deamido-NAD + PPi  (cytosol)
   Genes: clt:CM240_1495 or sud:ST398NM01_1659 or mul:MUL_3692 or smf:Smon_0517

14. Nad(+) Synthetase, EC 6.3.1.5, 6.3.5.1
   ATP + NH3 + Deamido-NAD => NAD + PPi + AMP + 2 H+  (cytosol)
   Genes: sug:SAPIG2007

Genes: chry:CEY12_02505, sdp:NCTC12225_02140, sje:AAV35_000745, sud:ST398NM01_2334, clt:CM240_1495, sud:ST398NM01_1659, mul:MUL_3692, smf:Smon_0517, tep:TepRe1_1603, sau:SA0865, saut:SAI1T1_2009230, sau:SA1940, sau:SA0131, aaxa:NCTC10138_01451, sug:SAPIG2008, sug:SAPIG2007, saga:M5M_19155

Subsystem: Nicotinate and nicotinamide metabolism